Folate biosynthesis in Enterococcus faecalis R712
Subsystem of 699186.6 (emmamglass/PATHGENN), a genome-scale metabolic model of Enterococcus faecalis R712. It holds 11 reactions and 10 genes.
The model file names no subsystems; reactions are grouped by the subsystem or pathway that their identifiers have in BiGG, VMH, KEGG or MetaCyc, so a group may be only a fragment of its pathway.
Identifiers like psor:RSJ16_11110 are KEGG genes, often of other species, which seem to stand in for this genome's matching genes.

1. Molybdenum Cofactor Biosynthesis Protein 1, EC 4.1.99.18
   H2O + GTP -> 8-amino-2,12,12-trihydroxy-4,4a,5a,6,9,10,11,11a,12,12a-decahydro-[1,3,2]dioxaphosphinino[4',5':5,6]pyrano[3,2-g]pteridine 2-oxide + PPi + H+  (cytosol)
   Genes: psor:RSJ16_11110 or efa:EF1393 or mtuh:I917_06110

2. Gtp 8,9-Hydrolase, EC 3.5.4.16
   H2O + GTP -> Formamidopyrimidine nucleoside triphosphate + H+  (cytosol)
   Genes: efa:EF3267 or gha:NCTC10459_00851

3. Formamidopyrimidine Nucleoside Triphosphate Amidohydrolase, EC 3.5.4.16
   H2O + Formamidopyrimidine nucleoside triphosphate <-> 2,5-Diaminopyrimidine nucleoside triphosphate + Formate + H+  (cytosol)
   Genes: efa:EF3267 or gha:NCTC10459_00851

4. 2,5-Diaminopyrimidine Nucleoside Triphosphate Mutase, EC 3.5.4.16
   2,5-Diaminopyrimidine nucleoside triphosphate <-> 2,5-Diamino-6-(5'-triphosphoryl-3',4'-trihydroxy-2'-oxopentyl)- amino-4-oxopyrimidine  (cytosol)
   Genes: efa:EF3267 or gha:NCTC10459_00851

5. 2-Amino-4-Hydroxy-6-(Erythro-1,2,3-Trihydroxypropyl) Dihydropteridine Triphosphate Hydrolase, EC 3.5.4.16
   2,5-Diamino-6-(5'-triphosphoryl-3',4'-trihydroxy-2'-oxopentyl)- amino-4-oxopyrimidine -> H2O + 7,8-Dihydroneopterin 3'-triphosphate  (cytosol)
   Genes: efa:EF3267 or gha:NCTC10459_00851

6. 2-Amino-4-Hydroxy-6-(Erythro-1,2,3-Trihydroxypropyl) Dihydropteridine Triphosphate Phosphohydrolase (Alkaline Optimum), EC 3.1.3.1
   7,8-Dihydroneopterin 3'-triphosphate + 3 H2O -> Dihydroneopterin + 3 Phosphate + 2 H+  (cytosol)
   Genes: efd:EFD32_2553

7. Dihydroneopterin Aldolase, EC 4.1.2.25
   Dihydroneopterin <-> Glycolaldehyde + 6-hydroxymethyl dihydropterin  (cytosol)
   Genes: efa:EF3269

8. 2-amino-4-hydroxy-6-hydroxymethyldihydropteridine diphosphokinase, EC 2.7.6.3
   6-hydroxymethyl dihydropterin + ATP <-> 2-Amino-4-hydroxy-6-hydroxymethyl-7-8-dihydropteridinediphosphate + AMP + 2 H+  (cytosol)
   Genes: efi:OG1RF_12517

9. (2-amino-4-hydroxy-7,8-dihydropteridin-6-yl)methyl-diphosphate:4-aminobenzoate 2-amino-4-hydroxydihydropteridine-6-methenyltransferase, EC 2.5.1.15
   ABEE + 2-Amino-4-hydroxy-6-hydroxymethyl-7-8-dihydropteridinediphosphate -> PPi + Dihydropteroate  (cytosol)
   Genes: efa:EF3265

10. 7,8-dihydrofolate synthetase, EC 6.3.2.12, 6.3.2.17
   Dihydropteroate + ATP + L-Glutamate -> ADP + Phosphate + H+ + Dihydrofolate  (cytosol)
   Genes: efa:EF2928

11. 2-Amino-4-hydroxy-6-hydroxymethyl-7,8-dihydropteridine:4-, EC 2.5.1.15
   ABEE + 6-hydroxymethyl dihydropterin <-> H2O + Dihydropteroate  (cytosol)
   Genes: efa:EF3265